Path2Models BMID000000142167: Nitrogen metabolism
Organism: Crinalium epipsammum PCC 9333
11 reactions and 10 genes.
The model assigns no subsystems; reactions are grouped by the KEGG pathway of their KEGG reaction, so a group may be only a fragment of its pathway. Arrows are two-way because the pipeline did not curate directions.

1. L-Glutamate:ammonia ligase (ADP-forming), EC 6.3.1.2
   H(+) + L-glutamine zwitterion + ADP + phosphate <=> NH4(+) + ATP + L-glutamate  (intracellular)
   Genes: Cri9333_4402

2. L-Glutamate:NADP+ oxidoreductase (transaminating), EC 1.4.1.13
   H(+) + 2-oxoglutarate + L-glutamine zwitterion + NADPH <=> NADP(+) + 2 L-glutamate  (intracellular)
   Genes: Cri9333_0788 or Cri9333_0088 or Cri9333_2935 or Cri9333_3496 or Cri9333_4298

3. L-glutamate:NAD+ oxidoreductase (transaminating), EC 1.4.1.14
   H(+) + NADH(2-) + 2-oxoglutarate + L-glutamine zwitterion <=> NAD(+) + 2 L-glutamate  (intracellular)
   Genes: Cri9333_0788 or Cri9333_0088 or Cri9333_2935 or Cri9333_3496 or Cri9333_4298

4. L-Glutamate:NADP+ oxidoreductase (deaminating), EC 1.4.1.13, 1.4.1.2, 1.4.1.3, 1.4.1.4
   H2O + NADP(+) + L-glutamate <=> H(+) + NH4(+) + 2-oxoglutarate + NADPH  (intracellular)
   Genes: Cri9333_2935 or Cri9333_0088 or Cri9333_0788

5. L-glutamate:NAD+ oxidoreductase (deaminating), EC 1.4.1.2, 1.4.1.3, 1.4.1.4
   H2O + NAD(+) + L-glutamate <=> H(+) + NADH(2-) + NH4(+) + 2-oxoglutarate  (intracellular)
   Genes: Cri9333_2935 or Cri9333_0088 or Cri9333_0788

6. nitrite:NAD+ oxidoreductase, EC 1.17.3.2, 1.7.1.1, 1.7.1.2
   H(+) + NADH(2-) + nitrate <=> nitrite + H2O + NAD(+)  (intracellular)
   Genes: Cri9333_3674

7. nitrite:ferredoxin oxidoreductase, EC 1.7.7.2
   nitrite + 2 oxidized ferredoxin + H2O <=> 2 reduced ferredoxin + nitrate  (intracellular)
   Genes: Cri9333_3674

8. nitrite:NADP+ oxidoreductase, EC 1.7.1.1, 1.7.1.2, 1.7.1.3
   H(+) + nitrate + NADPH <=> nitrite + H2O + NADP(+)  (intracellular)
   Genes: Cri9333_3674

9. nitrite:acceptor oxidoreductase, EC 1.7.99.4
   nitrite + H2O + an oxidized electron acceptor <=> nitrate + AH2  (intracellular)
   Genes: Cri9333_3674

10. carbonate hydro-lyase (carbon-dioxide-forming), EC 1.6.5.4, 4.2.1.1
   H(+) + bicarbonate <=> CO(2) + H2O  (intracellular)
   Genes: Cri9333_1340 or Cri9333_3724

11. Cyanate C-N-lyase, EC 4.2.1.104
   H(+) + CO(2) + carbamate <=> H(+) + isocyanic acid + bicarbonate  (intracellular)
   Genes: Cri9333_3381